sporopollenin precursors biosynthesis in an organism or community that the file does not name
Subsystem of R_gnavus (DriesClose/Validation-PaRMMoSaHN), a genome-scale metabolic model of an organism or community that the file does not name. It holds 47 reactions.

1. Butanoate:CoA ligase (AMP-forming), EC 6.2.1.3
   ATP + CoA + Butyrate -> PPi + H+ + AMP + Butyryl-CoA  (cytosol)
   KEGG R01176; MetaNetX MNXR106852

2. FACOAL140(ISO), EC 6.2.1.3
   ATP + CoA + fa1 -> PPi + AMP + fa1coa  (cytosol)

3. FACOAL150(anteiso), EC 6.2.1.3
   ATP + CoA + fa4 -> PPi + AMP + fa4coa  (cytosol)

4. FACOAL150(ISO), EC 6.2.1.3
   ATP + CoA + fa3 -> PPi + AMP + fa3coa  (cytosol)

5. FACOAL160(ISO), EC 6.2.1.3
   ATP + CoA + fa6 -> PPi + AMP + fa6coa  (cytosol)

6. FACOAL170(anteiso), EC 6.2.1.3
   ATP + CoA + fa12 -> PPi + AMP + fa12coa  (cytosol)

7. FACOAL170(ISO), EC 6.2.1.3
   ATP + CoA + fa11 -> PPi + AMP + fa11coa  (cytosol)

8. fatty-acid-CoA ligase (decanoate transport via vectoral Co-A coupling), EC 6.2.1.3
   ATP [cytosol] + CoA [cytosol] + H+ [extracellular space] + Decanoate [extracellular space] -> PPi [cytosol] + 2 H+ [cytosol] + AMP [cytosol] + Decanoyl-CoA [cytosol]

9. decanoyl-CoA hydrolase, EC 3.1.2.2
   H2O + Decanoyl-CoA -> H+ + CoA + Decanoate  (cytosol)
   MetaNetX MNXR122908

10. fatty-acid--CoA ligase (decanoate), peroxisomal, EC 6.2.1.3
   ATP + CoA + Decanoate -> PPi + H+ + AMP + Decanoyl-CoA  (cytosol)
   MetaNetX MNXR118203

11. fatty-acid-CoA ligase (dodecanoate transport via vectoral Co-A coupling), EC 6.2.1.3
   ATP [cytosol] + CoA [cytosol] + H+ [extracellular space] + ddca [extracellular space] -> PPi [cytosol] + 2 H+ [cytosol] + AMP [cytosol] + Lauroyl-CoA [cytosol]

12. lauroyl-CoA hydrolase, EC 3.1.2.2
   H2O + Lauroyl-CoA -> H+ + CoA + ddca  (cytosol)
   MetaNetX MNXR122907

13. acyl-coenzyme A ligase, EC 6.2.1.3
   ATP + CoA + ddca -> PPi + H+ + AMP + Lauroyl-CoA  (cytosol)
   MetaNetX MNXR120051

14. fatty-acid-CoA ligase (tetradecanoate transport via vectoral Co-A coupling), EC 6.2.1.3
   ATP [cytosol] + CoA [cytosol] + H+ [extracellular space] + Myristic acid [extracellular space] -> PPi [cytosol] + 2 H+ [cytosol] + AMP [cytosol] + Myristoyl-CoA [cytosol]

15. myristoyl-CoA hydrolase, EC 3.1.2.2
   H2O + Myristoyl-CoA -> H+ + CoA + Myristic acid  (cytosol)
   MetaNetX MNXR122906

16. acyl-coenzyme A ligase, EC 6.2.1.3
   ATP + CoA + Myristic acid -> PPi + H+ + AMP + Myristoyl-CoA  (cytosol)

17. fatty-acid-CoA ligase (tetradecenoate transport via vectoral Co-A coupling), EC 6.2.1.3
   ATP [cytosol] + CoA [cytosol] + H+ [extracellular space] + tetradecenoate [extracellular space] -> PPi [cytosol] + H+ [cytosol] + AMP [cytosol] + Tetradecenoyl-CoA [cytosol]

18. fatty-acid-CoA ligase (hexadecanoate transport via vectoral Co-A coupling), EC 6.2.1.3
   ATP [cytosol] + CoA [cytosol] + H+ [extracellular space] + Palmitate [extracellular space] -> PPi [cytosol] + 2 H+ [cytosol] + AMP [cytosol] + Palmitoyl-CoA [cytosol]

19. Palmitoyl-CoA hydrolase, EC 3.1.2.2
   H2O + Palmitoyl-CoA -> H+ + CoA + Palmitate  (cytosol)
   KEGG R01274; MetaNetX MNXR99131

20. Palmitate:CoA ligase (AMP-forming), EC 6.2.1.3
   ATP + CoA + Palmitate -> PPi + H+ + AMP + Palmitoyl-CoA  (cytosol)
   KEGG R01280; MetaNetX MNXR99153

21. fatty-acid-CoA ligase (hexadecenoate transport via vectoral Co-A coupling), EC 6.2.1.3
   ATP [cytosol] + CoA [cytosol] + H+ [extracellular space] + hexadecenoate [extracellular space] -> PPi [cytosol] + H+ [cytosol] + AMP [cytosol] + Hexadecenoyl-CoA [cytosol]

22. fatty-acid-CoA ligase (octadecanoate transport via vectoral Co-A coupling), EC 6.2.1.3
   ATP [cytosol] + CoA [cytosol] + H+ [extracellular space] + ocdca [extracellular space] -> PPi [cytosol] + 2 H+ [cytosol] + AMP [cytosol] + strcoa [cytosol]

23. Stearoyl-CoA hydrolase, EC 3.1.2.2
   H2O + strcoa -> H+ + CoA + ocdca  (cytosol)
   KEGG R08174; MetaNetX MNXR99133

24. acyl-coenzyme A ligase, EC 6.2.1.3
   ATP + CoA + ocdca -> PPi + H+ + AMP + strcoa  (cytosol)
   MetaNetX MNXR99164

25. fatty-acid-CoA ligase (octadecenoate transport via vectoral Co-A coupling), EC 6.2.1.3
   ATP [cytosol] + CoA [cytosol] + H+ [extracellular space] + octadecenoate [extracellular space] -> PPi [cytosol] + H+ [cytosol] + AMP [cytosol] + Octadecenoyl-CoA [cytosol]

26. fatty-acid-CoA ligase (hexanoate transport via vectoral Co-A coupling), EC 6.2.1.3
   ATP [cytosol] + CoA [cytosol] + H+ [extracellular space] + Hexanoate [extracellular space] -> PPi [cytosol] + 2 H+ [cytosol] + AMP [cytosol] + Hexanoyl-CoA [cytosol]

27. fatty-acid-CoA ligase (octanoate transport via vectoral Co-A coupling), EC 6.2.1.3
   ATP [cytosol] + CoA [cytosol] + H+ [extracellular space] + octanoate [extracellular space] -> PPi [cytosol] + 2 H+ [cytosol] + AMP [cytosol] + Octanoyl-CoA [cytosol]

28. octanoyl-CoA ligase, EC 6.2.1.3
   ATP + CoA + octanoate -> PPi + H+ + AMP + Octanoyl-CoA  (cytosol)
   MetaNetX MNXR99205

29. fatty-acid--CoA ligase (octadecynoate), EC 6.2.1.3
   ATP + CoA + octadecynoate -> PPi + AMP + Octadecynoyl-CoA  (cytosol)

30. fatty-acid--CoA ligase (Iso-C16:1), EC 6.2.1.3
   ATP + CoA + Fatty acid (Iso-C16:1) <-> PPi + H+ + AMP + Iso-C16:1 CoA  (cytosol)

31. fatty-acid--CoA ligase (anteiso-C17:1), EC 6.2.1.3
   ATP + CoA + Fatty acid (Anteiso-C17:1) <-> PPi + H+ + AMP + Anteiso-C17:1 CoA  (cytosol)

32. fatty-acid--CoA ligase (Iso-C17:1), EC 6.2.1.3
   ATP + CoA + Fatty acid (Iso-C17:1) <-> PPi + H+ + AMP + Iso-C17:1 CoA  (cytosol)

33. fatty-acid--CoA ligase (Iso-C14:0), EC 6.2.1.3
   ATP + CoA + fa1 -> PPi + AMP + Iso-C14:0 CoA  (cytosol)

34. fatty-acid--CoA ligase (anteiso-C15:0), EC 6.2.1.3
   ATP + CoA + fa4 -> PPi + AMP + Anteiso-C15:0 CoA  (cytosol)

35. fatty-acid--CoA ligase (Iso-C15:0), EC 6.2.1.3
   ATP + CoA + fa3 -> PPi + AMP + Iso-C15:0 CoA  (cytosol)

36. fatty-acid--CoA ligase (Iso-C16:0), EC 6.2.1.3
   ATP + CoA + fa6 -> PPi + AMP + Iso-C16:0 CoA  (cytosol)

37. fatty-acid--CoA ligase (Iso-C17:0), EC 6.2.1.3
   ATP + CoA + fa11 -> PPi + AMP + Iso-C17:0 CoA  (cytosol)

38. Icosanoyl-CoA hydrolase, EC 3.1.2.2
   H2O + Icosanoyl-CoA -> 2 H+ + CoA + Arachidic acid  (cytosol)
   KEGG R08175; MetaNetX MNXR111749

39. Oleoyl-CoA hydrolase, EC 3.1.2.2
   H2O + Oleoyl-CoA -> H+ + CoA + Oleate  (cytosol)
   KEGG R08176; MetaNetX MNXR111750

40. acyl coa transferase (c18:1(c9)), EC 6.2.1.3
   ATP + CoA + Oleate -> PPi + H+ + AMP + cis-octadec-9-enoyl-coa  (cytosol)
   MetaNetX MNXR122919

41. Linoleoyl-CoA hydrolase, EC 3.1.2.2
   H2O + Linoleoyl-CoA -> 2 H+ + CoA + Linoleate  (cytosol)
   KEGG R08177; MetaNetX MNXR99136

42. rxn11713, EC 3.1.2.2
   H2O + alpha-Linolenoyl-CoA -> 2 H+ + CoA + Linolenate  (cytosol)
   KEGG R08178; MetaNetX MNXR99138

43. rxn11714, EC 3.1.2.2
   H2O + (5Z,8Z,11Z,14Z,17Z)-Icosapentaenoyl-CoA -> 2 H+ + CoA + Eicosapentaenoic acid  (cytosol)
   KEGG R08179; MetaNetX MNXR111751

44. rxn11715, EC 3.1.2.2
   H2O + (4Z,7Z,10Z,13Z,16Z,19Z)-Docosahexaenoyl-CoA -> 2 H+ + CoA + Docosahexaenoic acid  (cytosol)
   KEGG R08180; MetaNetX MNXR111752

45. rxn11716, EC 3.1.2.2
   H2O + gamma-Linolenoyl-CoA -> 2 H+ + CoA + Gamolenic acid  (cytosol)
   KEGG R08181; MetaNetX MNXR111753

46. rxn11717, EC 3.1.2.2
   H2O + 8,11,14-Icosatrienoyl-CoA -> 2 H+ + CoA + 8,11,14-Icosatrienoate  (cytosol)
   KEGG R08182; MetaNetX MNXR111754

47. rxn11718, EC 3.1.2.2
   H2O + Arachidonyl-CoA -> 2 H+ + CoA + Arachidonate  (cytosol)
   KEGG R08183; MetaNetX MNXR111755